Organism: Homo sapiens
Category: Metabolite Pathway / Metabolic

Summary
A triglyceride (TG, triacylglycerol, TAG, or triacylglyceride) is an ester derived from glycerol and three fatty acids. Triglycerides are the main constituents of body fat in humans and other animals, as well as vegetable fat. They are also present in the blood to enable the bidirectional transference of adipose fat and blood glucose from the liver, and are a major component of human skin oils. (Wikipedia) De novo biosynthesis of triglycerides is also known as the phosphatidic acid pathway, and it is mainly associated with the liver and adipose tissue. All membrane-localized enzymes are coloured dark green in the image. First, dihydroxyacetone phosphate (or glycerone phosphate) from glycolysis is used by the cytosolic enzyme glycerol-3-phosphate dehydrogenase [NAD(+)] to synthesize sn-glycerol 3-phosphate. Second, the mitochondrial outer membrane enzyme glycerol-3-phosphate acyltransferase esterifies an acyl-group to the sn-1 position of sn-glycerol 3-phosphate to form 1-acyl-sn-glycerol 3-phosphate (lysophosphatidic acid or LPA). The next three steps are localized to the endoplasmic reticulum membrane. The enzyme 1-acyl-sn-glycerol-3-phosphate acyltransferase converts LPA into phosphatidic acid (1,2-diacyl-sn-glycerol 3-phosphate) by esterifying an acyl-group to the sn-2 position of the glycerol backbone. Next, magnesium-dependent phosphatidate phosphatase catalyzes the conversion of phosphatidic acid into diacylglycerol. Last, the enzyme diacylglycerol O-acyltransferase synthesizes triacylglycerol from diacylglycerol and a fatty acyl-CoA.

Proteins
Glycerol-3-phosphate acyltransferase 1, mitochondrial (GPAM, Q9HCL2); Glycerol-3-phosphate dehydrogenase [NAD(+)], cytoplasmic (GPD1, P21695); 1-acyl-sn-glycerol-3-phosphate acyltransferase alpha (AGPAT1, Q99943); Diacylglycerol O-acyltransferase 1 (DGAT1, O75907); Phosphatidate phosphatase LPIN1 (LPIN1, Q14693)

Metabolites
Coenzyme A; DG(i-21:0/16:0/0:0); Dihydroxyacetone phosphate; Glycerol 3-phosphate; Hydrogen Ion; Isoheneicosanoyl-CoA; LPA(i-21:0/0:0); NAD; NADH; PA(i-21:0/16:0); Palmityl-CoA; Phosphate; TG(i-21:0/16:0/13:0); Tridecanoyl-CoA; Water

Reactions
1. NADH + Dihydroxyacetone phosphate + Hydrogen Ion => NAD + Glycerol 3-phosphate; catalysed by Glycerol-3-phosphate dehydrogenase [NAD(+)], cytoplasmic (GPD1)
2. Isoheneicosanoyl-CoA + Glycerol 3-phosphate => Coenzyme A + LPA(i-21:0/0:0); catalysed by Glycerol-3-phosphate acyltransferase 1, mitochondrial (GPAM)
3. Palmityl-CoA + LPA(i-21:0/0:0) => Coenzyme A + PA(i-21:0/16:0); catalysed by 1-acyl-sn-glycerol-3-phosphate acyltransferase alpha (AGPAT1)
4. Water + PA(i-21:0/16:0) => DG(i-21:0/16:0/0:0) + Phosphate; catalysed by Phosphatidate phosphatase LPIN1 (LPIN1)
5. DG(i-21:0/16:0/0:0) + Tridecanoyl-CoA => Coenzyme A + TG(i-21:0/16:0/13:0); catalysed by Diacylglycerol O-acyltransferase 1 (DGAT1)

Linked pathways
Glycolysis via Dihydroxyacetone phosphate

References
PMID 18238778, PMID 21873652, PMID 16214399, PMID 8944226, PMID 24549054, PMID 7772607, PMID 14702039, PMID 17974005

Pathway: De Novo Triacylglycerol Biosynthesis TG(i-21:0/16:0/13:0) (SMP0040855, PW041759)